Microbial metabolism in diverse environments - Saccharolobus sp. A20 (part 1 of 2)
KEGG pathway sula01120
Organism: Saccharolobus sp. A20 (Prokaryotes > Archaea > Thermoproteota > Saccharolobus)
The steps and any description are KEGG's general ones. This genome's genes are matched to them by orthology.
Class: Pathway map

[Hydroxypropionate-hydroxybutylate cycle (module M00375, complete in this genome)]
Step 1: Acetyl-CoA <=> Malonyl-CoA. ATP + Acetyl-CoA + HCO3- <=> ADP + Orthophosphate + Malonyl-CoA (R00742, EC 6.4.1.2). Catalysed by acetyl-CoA/propionyl-CoA carboxylase: BFU36_11000; acetyl-CoA/propionyl-CoA carboxylase: BFU36_10990; biotin carboxyl carrier protein: BFU36_10995.
Step 2: Malonyl-CoA <=> 3-Oxopropanoate. 3-Oxopropanoate + CoA + NADP+ <=> Malonyl-CoA + NADPH + H+ (R00740, EC 1.2.1.75). Catalysed by malonyl-CoA/succinyl-CoA reductase (NADPH): BFU36_10310.
Step 3: 3-Oxopropanoate <=> 3-Hydroxypropanoate. 3-Hydroxypropanoate + NADP+ <=> 3-Oxopropanoate + NADPH + H+ (R09289, EC 1.1.1.298). Catalysed by 3-hydroxypropionate dehydrogenase (NADP+): BFU36_02810.
Step 4: 3-Hydroxypropanoate <=> 3-Hydroxypropionyl-CoA. 3-Hydroxypropionyl-CoA + Diphosphate + AMP <=> 3-Hydroxypropanoate + CoA + ATP (R09286, EC 6.2.1.36). Catalysed by 3-hydroxypropionyl-coenzyme A synthetase: BFU36_06065.
Step 5: 3-Hydroxypropionyl-CoA <=> Propenoyl-CoA. 3-Hydroxypropionyl-CoA <=> Propenoyl-CoA + H2O (R03045, EC 4.2.1.116, 4.2.1.17). Catalysed by enoyl-CoA hydratase: BFU36_09220; 3-hydroxypropionyl-coenzyme A dehydratase: BFU36_02775.
Step 6: Propenoyl-CoA <=> Propanoyl-CoA. Propanoyl-CoA + NADP+ <=> Propenoyl-CoA + NADPH + H+ (R00919, EC 1.3.1.84). Catalysed by acryloyl-coenzyme A reductase: BFU36_02155, BFU36_06670.
Step 7: Propanoyl-CoA <=> (S)-Methylmalonyl-CoA. ATP + Propanoyl-CoA + HCO3- <=> ADP + Orthophosphate + (S)-Methylmalonyl-CoA (R01859, EC 6.4.1.3). Catalysed by acetyl-CoA/propionyl-CoA carboxylase: BFU36_11000; acetyl-CoA/propionyl-CoA carboxylase: BFU36_10990; biotin carboxyl carrier protein: BFU36_10995.
Step 8: (S)-Methylmalonyl-CoA <=> (R)-Methylmalonyl-CoA. (R)-Methylmalonyl-CoA <=> (S)-Methylmalonyl-CoA (R02765, EC 5.1.99.1). Catalysed by methylmalonyl-CoA/ethylmalonyl-CoA epimerase: BFU36_10795.
Step 9: (R)-Methylmalonyl-CoA <=> Succinyl-CoA (R00833, EC 5.4.99.2). Catalysed by methylmalonyl-CoA mutase, N-terminal domain: BFU36_10790; methylmalonyl-CoA mutase, C-terminal domain: BFU36_10140.
Step 10: Succinyl-CoA <=> Succinate semialdehyde. Succinyl-CoA + NADPH + H+ <=> Succinate semialdehyde + NADP+ + CoA (R09280, EC 1.2.1.76). Catalysed by malonyl-CoA/succinyl-CoA reductase (NADPH): BFU36_10310; succinyl-CoA reductase: BFU36_00640.
Step 11: Succinate semialdehyde <=> 4-Hydroxybutanoic acid. 4-Hydroxybutanoic acid + NADP+ <=> Succinate semialdehyde + H+ + NADPH (R09281, EC 1.1.1.-). Catalysed by succinate semialdehyde reductase (NADPH): BFU36_03450.
Step 12: 4-Hydroxybutanoic acid <=> 4-Hydroxybutyryl-CoA. 4-Hydroxybutanoic acid + ATP + CoA <=> 4-Hydroxybutyryl-CoA + AMP + Diphosphate (R09279, EC 6.2.1.40). Catalysed by 4-hydroxybutyrate---CoA ligase (AMP-forming): BFU36_11215.
Step 13: 4-Hydroxybutyryl-CoA <=> Crotonoyl-CoA. 4-Hydroxybutyryl-CoA <=> Crotonoyl-CoA + H2O (R10782, EC 4.2.1.120). Catalysed by 4-hydroxybutyryl-CoA dehydratase / vinylacetyl-CoA-Delta-isomerase: BFU36_06625, BFU36_11260.
Step 14: Crotonoyl-CoA <=> (S)-3-Hydroxybutanoyl-CoA. (S)-3-Hydroxybutanoyl-CoA <=> Crotonoyl-CoA + H2O (R03026, EC 4.2.1.17). Catalysed by enoyl-CoA hydratase: BFU36_09220; enoyl-CoA hydratase / 3-hydroxyacyl-CoA dehydrogenase: BFU36_06585, BFU36_07040, BFU36_08050, BFU36_12710.
Step 15: (S)-3-Hydroxybutanoyl-CoA <=> Acetoacetyl-CoA. (S)-3-Hydroxybutanoyl-CoA + NAD+ <=> Acetoacetyl-CoA + NADH + H+ (R01975, EC 1.1.1.35). Catalysed by enoyl-CoA hydratase / 3-hydroxyacyl-CoA dehydrogenase: BFU36_06585, BFU36_07040, BFU36_08050, BFU36_12710.
Step 16: Acetoacetyl-CoA <=> Acetyl-CoA. 2 Acetyl-CoA <=> CoA + Acetoacetyl-CoA (R00238, EC 2.3.1.16, 2.3.1.9). Catalysed by acetyl-CoA C-acetyltransferase: BFU36_04405, BFU36_08040, BFU36_08255, BFU36_08260, BFU36_08745, BFU36_09215, BFU36_10570, BFU36_12715; acetyl-CoA acyltransferase: BFU36_06665.

[Non-phosphorylative Entner-Doudoroff pathway, gluconate/galactonate => glycerate (module M00309, complete in this genome)]
Step 1: D-Gluconic acid <=> 2-Dehydro-3-deoxy-D-gluconate. D-Gluconic acid <=> 2-Dehydro-3-deoxy-D-gluconate + H2O (R01538, EC 4.2.1.140). Catalysed by gluconate/galactonate dehydratase: BFU36_06085, BFU36_09035.
Step 2: 2-Dehydro-3-deoxy-D-gluconate <=> D-Glyceraldehyde + Pyruvate (R08570, EC 4.1.2.55). Catalysed by 2-dehydro-3-deoxy-phosphogluconate/2-dehydro-3-deoxy-6-phosphogalactonate aldolase: BFU36_06090.
Step 3: New starting compound: D-Galactonate <=> 2-Dehydro-3-deoxy-D-galactonate. D-Galactonate <=> 2-Dehydro-3-deoxy-D-galactonate + H2O (R03033, EC 4.2.1.140). Catalysed by gluconate/galactonate dehydratase: BFU36_06085, BFU36_09035.
Step 4: 2-Dehydro-3-deoxy-D-galactonate <=> D-Glyceraldehyde + Pyruvate. 2-Dehydro-3-deoxy-D-galactonate <=> Pyruvate + D-Glyceraldehyde (R10616, EC 4.1.2.55). Catalysed by 2-dehydro-3-deoxy-phosphogluconate/2-dehydro-3-deoxy-6-phosphogalactonate aldolase: BFU36_06090.
Step 5: D-Glyceraldehyde <=> D-Glycerate. D-Glyceraldehyde + H2O + Acceptor <=> D-Glycerate + Reduced acceptor (R10324, EC 1.2.99.8). Catalysed by glyceraldehyde dehydrogenase large subunit: BFU36_09145; glyceraldehyde dehydrogenase medium subunit: BFU36_09155; glyceraldehyde dehydrogenase small subunit: BFU36_09150.

[Pentose phosphate pathway, archaea, fructose-6P => ribose-5P (module M00580, complete in this genome)]
Step 1: D-Fructose 6-phosphate <=> D-arabino-Hex-3-ulose 6-phosphate. D-arabino-Hex-3-ulose 6-phosphate <=> D-Fructose 6-phosphate (R05339, EC 5.3.1.27). Catalysed by 6-phospho-3-hexuloisomerase: BFU36_05175.
Step 2: D-arabino-Hex-3-ulose 6-phosphate <=> D-Ribulose 5-phosphate. D-Ribulose 5-phosphate + Formaldehyde <=> D-arabino-Hex-3-ulose 6-phosphate (R05338, EC 4.1.2.43). Catalysed by 3-hexulose-6-phosphate synthase: BFU36_04900.
Step 3: D-Ribulose 5-phosphate <=> D-Ribose 5-phosphate. D-Ribose 5-phosphate <=> D-Ribulose 5-phosphate (R01056, EC 5.3.1.6). Catalysed by ribose 5-phosphate isomerase A: BFU36_01515.

[CAM (Crassulacean acid metabolism), dark (module M00168, complete in this genome)]
Step 1: Phosphoenolpyruvate + CO2 <=> Oxaloacetate. Orthophosphate + Oxaloacetate <=> H2O + Phosphoenolpyruvate + CO2 (R00345, EC 4.1.1.31). Catalysed by phosphoenolpyruvate carboxylase: BFU36_10175.
Step 2: Oxaloacetate <=> (S)-Malate. (S)-Malate + NAD+ <=> Oxaloacetate + NADH + H+ (R00342, EC 1.1.1.37). Catalysed by malate dehydrogenase: BFU36_09440.

[Dicarboxylate-hydroxybutyrate cycle (module M00374, partly present)]
Step 1: Acetyl-CoA <=> Pyruvate. 2 Reduced ferredoxin + Acetyl-CoA + CO2 + 2 H+ <=> 2 Oxidized ferredoxin + Pyruvate + CoA (R01196, EC 1.2.7.1, 1.2.7.11). Catalysed by pyruvate ferredoxin oxidoreductase alpha subunit: BFU36_00695, BFU36_06385; pyruvate ferredoxin oxidoreductase beta subunit: BFU36_00700, BFU36_06380; pyruvate ferredoxin oxidoreductase delta subunit: BFU36_00690, BFU36_06390; pyruvate ferredoxin oxidoreductase gamma subunit: BFU36_06395; 2-oxoglutarate/2-oxoacid ferredoxin oxidoreductase subunit alpha: BFU36_11130; 2-oxoglutarate/2-oxoacid ferredoxin oxidoreductase subunit beta: BFU36_11135.
Step 2: Pyruvate <=> Phosphoenolpyruvate. ATP + Pyruvate + H2O <=> AMP + Phosphoenolpyruvate + Orthophosphate (R00199, EC 2.7.9.2). Catalysed by pyruvate, water dikinase: BFU36_01885.
Step 3: Phosphoenolpyruvate <=> Oxaloacetate. Reaction R00345 (BFU36_10175), as in step 1 of module M00168.
Step 4: Oxaloacetate <=> (S)-Malate. Reaction R00342 (BFU36_09440), as in step 2 of module M00168.
Step 5: (S)-Malate <=> Fumarate. (S)-Malate <=> Fumarate + H2O (R01082, EC 4.2.1.2). Catalysed by fumarate hydratase, class II: BFU36_01195.
Step 6: Fumarate <=> Succinate. Quinone + Succinate <=> Hydroquinone + Fumarate (R02164, EC 1.3.5.1). Catalysed by succinate dehydrogenase flavoprotein subunit: BFU36_10445; succinate dehydrogenase iron-sulfur subunit: BFU36_10440; succinate dehydrogenase cytochrome b subunit: BFU36_10435; succinate dehydrogenase subunit D: BFU36_10430.
Step 7: Succinate <=> Succinyl-CoA. ATP + Succinate + CoA <=> ADP + Orthophosphate + Succinyl-CoA (R00405, EC 6.2.1.5). Catalysed by succinyl-CoA synthetase alpha subunit: BFU36_08415; succinyl-CoA synthetase beta subunit: BFU36_08420.
Step 8: Succinyl-CoA <=> Succinate semialdehyde. Reaction R09280 (BFU36_10310, BFU36_00640), as in step 10 of module M00375.
Step 9: Succinate semialdehyde <=> 4-Hydroxybutanoic acid. Reaction R09281 (BFU36_03450), as in step 11 of module M00375.
Step 10: 4-Hydroxybutanoic acid <=> 4-Hydroxybutyryl-CoA. Reaction R09279 (BFU36_11215), as in step 12 of module M00375.
Step 11: 4-Hydroxybutyryl-CoA <=> Crotonoyl-CoA. Reaction R10782 (BFU36_06625, BFU36_11260), as in step 13 of module M00375.
Step 12: Crotonoyl-CoA <=> (S)-3-Hydroxybutanoyl-CoA. Reaction R03026 (BFU36_09220, BFU36_06585, BFU36_07040, BFU36_08050, BFU36_12710), as in step 14 of module M00375.
Step 13: (S)-3-Hydroxybutanoyl-CoA <=> Acetoacetyl-CoA. Reaction R01975 (BFU36_06585, BFU36_07040, BFU36_08050, BFU36_12710), as in step 15 of module M00375.
Step 14: Acetoacetyl-CoA <=> Acetyl-CoA. Reaction R00238 (BFU36_04405, BFU36_08040, BFU36_08255, BFU36_08260, BFU36_08745, BFU36_09215, BFU36_10570, BFU36_12715, BFU36_06665), as in step 16 of module M00375.

[Reductive citrate cycle (Arnon-Buchanan cycle) (module M00173, partly present)]
Step 1: Acetyl-CoA <=> Pyruvate. Reaction R01196 (BFU36_00695, BFU36_06385, BFU36_00700, BFU36_06380, BFU36_00690, BFU36_06390, BFU36_06395, BFU36_11130, BFU36_11135), as in step 1 of module M00374.
Step 2: Pyruvate <=> Phosphoenolpyruvate. Reaction R00199 (BFU36_01885), as in step 2 of module M00374.
Step 3: Phosphoenolpyruvate <=> Oxaloacetate. Reaction R00345 (BFU36_10175), as in step 1 of module M00168.
Step 4: Oxaloacetate <=> (S)-Malate. Reaction R00342 (BFU36_09440), as in step 2 of module M00168.
Step 5: (S)-Malate <=> Fumarate. Reaction R01082 (BFU36_01195), as in step 5 of module M00374.
Step 6: Fumarate <=> Succinate. Reaction R02164 (BFU36_10445, BFU36_10440, BFU36_10435, BFU36_10430), as in step 6 of module M00374.
Step 7: Succinate <=> Succinyl-CoA. Reaction R00405 (BFU36_08415, BFU36_08420), as in step 7 of module M00374.
Step 8: Succinyl-CoA <=> 2-Oxoglutarate. 2 Reduced ferredoxin + Succinyl-CoA + CO2 + 2 H+ <=> 2 Oxidized ferredoxin + 2-Oxoglutarate + CoA (R01197, EC 1.2.7.11, 1.2.7.3). Catalysed by 2-oxoglutarate/2-oxoacid ferredoxin oxidoreductase subunit alpha: BFU36_11130; 2-oxoglutarate/2-oxoacid ferredoxin oxidoreductase subunit beta: BFU36_11135.
Step 9: 2-Oxoglutarate <=> Isocitrate. Isocitrate + NADP+ <=> 2-Oxoglutarate + CO2 + NADPH + H+ (R00267, EC 1.1.1.42). Catalysed by isocitrate dehydrogenase: BFU36_09635.
Step 10: Isocitrate <=> cis-Aconitate. Isocitrate <=> cis-Aconitate + H2O (R01900, EC 4.2.1.3). Catalysed by aconitate hydratase: BFU36_01060.
Step 11: cis-Aconitate <=> Citrate. Citrate <=> cis-Aconitate + H2O (R01325, EC 4.2.1.3). Catalysed by aconitate hydratase: BFU36_01060.
Step 12: Citrate <=> (3S)-Citryl-CoA. Reaction R01322. No gene is listed for this step.
Step 13: (3S)-Citryl-CoA <=> Oxaloacetate + Acetyl-CoA. Reaction R00354. No gene is listed for this step.

[Semi-phosphorylative Entner-Doudoroff pathway, gluconate => glycerate-3P (module M00308, partly present)]
Step 1: D-Gluconic acid <=> 2-Dehydro-3-deoxy-D-gluconate. Reaction R01538 (BFU36_06085, BFU36_09035), as in step 1 of module M00309.
Step 2: 2-Dehydro-3-deoxy-D-gluconate <=> 2-Dehydro-3-deoxy-6-phospho-D-gluconate. ATP + 2-Dehydro-3-deoxy-D-gluconate <=> ADP + 2-Dehydro-3-deoxy-6-phospho-D-gluconate (R01541, EC 2.7.1.178). Catalysed by 2-dehydro-3-deoxyglucono/galactono-kinase: BFU36_06095.
Step 3: 2-Dehydro-3-deoxy-6-phospho-D-gluconate <=> D-Glyceraldehyde 3-phosphate + Pyruvate (R05605, EC 4.1.2.55). Catalysed by 2-dehydro-3-deoxy-phosphogluconate/2-dehydro-3-deoxy-6-phosphogalactonate aldolase: BFU36_06090.
Step 4: D-Glyceraldehyde 3-phosphate <=> 3-Phospho-D-glyceroyl phosphate. D-Glyceraldehyde 3-phosphate + Orthophosphate + NAD+ <=> 3-Phospho-D-glyceroyl phosphate + NADH + H+ (R01061, EC 1.2.1.59). Catalysed by glyceraldehyde-3-phosphate dehydrogenase (NAD(P)+) (phosphorylating): BFU36_04430. Alternatively: D-Glyceraldehyde 3-phosphate + Orthophosphate + NADP+ <=> 3-Phospho-D-glyceroyl phosphate + NADPH + H+ (R01063, EC 1.2.1.59). Catalysed by glyceraldehyde-3-phosphate dehydrogenase (NAD(P)+) (phosphorylating): BFU36_04430.
Step 5: 3-Phospho-D-glyceroyl phosphate <=> 3-Phospho-D-glycerate. ATP + 3-Phospho-D-glycerate <=> ADP + 3-Phospho-D-glyceroyl phosphate (R01512, EC 2.7.2.3). Catalysed by phosphoglycerate kinase: BFU36_04435.

[Formaldehyde assimilation, serine pathway (module M00346, partly present)]
Step 1: Glycine <=> L-Serine. 5,10-Methylenetetrahydrofolate + Glycine + H2O <=> Tetrahydrofolate + L-Serine (R00945, EC 2.1.2.1). Catalysed by glycine hydroxymethyltransferase: BFU36_04420.
Step 2: L-Serine <=> Hydroxypyruvate. Reaction R00588. No gene is listed for this step.
Step 3: Hydroxypyruvate <=> D-Glycerate. Reaction R01388. No gene is listed for this step.
Step 4: D-Glycerate <=> 2-Phospho-D-glycerate. D-Glycerate + ATP <=> 2-Phospho-D-glycerate + ADP (R08572, EC 2.7.1.165). Catalysed by glycerate 2-kinase: BFU36_02730.
Step 5: 2-Phospho-D-glycerate <=> Phosphoenolpyruvate. 2-Phospho-D-glycerate <=> Phosphoenolpyruvate + H2O (R00658, EC 4.2.1.11). Catalysed by enolase 1/2/3: BFU36_02015.
Step 6: Phosphoenolpyruvate <=> Oxaloacetate. Reaction R00345 (BFU36_10175), as in step 1 of module M00168.
Step 7: Oxaloacetate <=> (S)-Malate. Reaction R00342 (BFU36_09440), as in step 2 of module M00168.
Step 8: (S)-Malate <=> L-Malyl-CoA. Reaction R01256. No gene is listed for this step.
Step 9: L-Malyl-CoA <=> Glyoxylate. Reaction R00473. No gene is listed for this step.
Step 10: Glyoxylate <=> Glycine. Reaction R00588. No gene is listed for this step.

[Methylcitrate cycle (module M00982, partly present)]
Step 1: Oxaloacetate + Propanoyl-CoA <=> 2-Methylcitrate. Reaction R00931. No gene is listed for this step.
Step 2: 2-Methylcitrate <=> 2-Methyl-trans-aconitate. Reaction R11263. No gene is listed for this step.
Step 3: 2-Methyl-trans-aconitate <=> (Z)-But-2-ene-1,2,3-tricarboxylate. Reaction R11264. No gene is listed for this step.
- Alternative to steps 2-3: 2-Methylcitrate <=> (Z)-But-2-ene-1,2,3-tricarboxylate. 2-Methylcitrate <=> (Z)-But-2-ene-1,2,3-tricarboxylate + H2O (R04424, EC 4.2.1.79). Catalysed by 2-methylcitrate dehydratase: BFU36_09435.
Step 4: (Z)-But-2-ene-1,2,3-tricarboxylate <=> (2S,3R)-3-Hydroxybutane-1,2,3-tricarboxylate. (2S,3R)-3-Hydroxybutane-1,2,3-tricarboxylate <=> (Z)-But-2-ene-1,2,3-tricarboxylate + H2O (R04425, EC 4.2.1.99). Catalysed by aconitate hydratase A / 2-methylisocitrate dehydratase: BFU36_01060.
Step 5: (2S,3R)-3-Hydroxybutane-1,2,3-tricarboxylate <=> Succinate. (2S,3R)-3-Hydroxybutane-1,2,3-tricarboxylate <=> Pyruvate + Succinate (R00409, EC 4.1.3.30). Catalysed by isocitrate/methylisocitrate lyase: BFU36_12750; methylisocitrate lyase: BFU36_09430.
Step 6: Succinate <=> Fumarate. Reaction R02164 (BFU36_10445, BFU36_10440, BFU36_10435, BFU36_10430), as in step 6 of module M00374.
Step 7: Fumarate <=> (S)-Malate. Reaction R01082 (BFU36_01195), as in step 5 of module M00374.
Step 8: (S)-Malate <=> Oxaloacetate. Reaction R00342 (BFU36_09440), as in step 2 of module M00168.

[Pentose phosphate pathway, non-oxidative phase, fructose-6P => ribose-5P (module M00007, partly present)]
Step 1: D-Fructose 6-phosphate + D-Glyceraldehyde 3-phosphate <=> D-Erythrose 4-phosphate + D-Xylulose 5-phosphate (R01067, EC 2.2.1.1). Catalysed by transketolase: BFU36_04315, BFU36_04320.
Step 2: D-Erythrose 4-phosphate + D-Fructose 6-phosphate <=> Sedoheptulose 7-phosphate + D-Glyceraldehyde 3-phosphate. Reaction R08575. No gene is listed for this step.
Step 3: Sedoheptulose 7-phosphate + D-Glyceraldehyde 3-phosphate <=> D-Ribose 5-phosphate + D-Xylulose 5-phosphate (R01641, EC 2.2.1.1). Catalysed by transketolase: BFU36_04315, BFU36_04320.
Step 4: D-Xylulose 5-phosphate <=> D-Ribulose 5-phosphate. Reaction R01529. No gene is listed for this step.
Step 5: D-Ribulose 5-phosphate <=> D-Ribose 5-phosphate. Reaction R01056 (BFU36_01515), as in step 3 of module M00580.

[Further reactions]
- (R)-3-Hydroxybutanoyl-CoA <=> Crotonoyl-CoA. (R)-3-Hydroxybutanoyl-CoA <=> Crotonoyl-CoA + H2O (R03027, EC 4.2.1.55). Catalysed by 3-hydroxybutyryl-CoA dehydratase: BFU36_00745, BFU36_12660.
- (2S)-Ethylmalonyl-CoA <=> (2R)-Ethylmalonyl-CoA (R09979, EC 5.1.99.1). Catalysed by methylmalonyl-CoA/ethylmalonyl-CoA epimerase: BFU36_10795.
- Oxaloacetate + Acetyl-CoA <=> Citrate. Citrate + CoA <=> Acetyl-CoA + H2O + Oxaloacetate (R00351, EC 2.3.3.1). Catalysed by citrate synthase: BFU36_09420.
- Isocitrate <=> Oxalosuccinate. Isocitrate + NADP+ <=> Oxalosuccinate + NADPH + H+ (R01899, EC 1.1.1.42). Catalysed by isocitrate dehydrogenase: BFU36_09635.
- Oxalosuccinate <=> 2-Oxoglutarate. Oxalosuccinate <=> 2-Oxoglutarate + CO2 (R00268, EC 1.1.1.42). Catalysed by isocitrate dehydrogenase: BFU36_09635.
- 2-Oxoglutarate <=> L-Glutamate. L-Glutamate + NADP+ + H2O <=> 2-Oxoglutarate + Ammonia + NADPH + H+ (R00248, EC 1.4.1.3). Catalysed by glutamate dehydrogenase (NAD(P)+): BFU36_08195.
- D-Glyceraldehyde 3-phosphate <=> Glycerone phosphate (R01015, EC 5.3.1.1). Catalysed by triosephosphate isomerase (TIM): BFU36_09405.
- D-Glyceraldehyde 3-phosphate + Glycerone phosphate <=> D-Fructose 1,6-bisphosphate. D-Fructose 1,6-bisphosphate <=> Glycerone phosphate + D-Glyceraldehyde 3-phosphate (R01068, EC 4.1.2.13). Catalysed by fructose 1,6-bisphosphate aldolase/phosphatase: BFU36_04865.
- D-Fructose 1,6-bisphosphate <=> D-Fructose 6-phosphate. D-Fructose 1,6-bisphosphate + H2O <=> D-Fructose 6-phosphate + Orthophosphate (R00762, EC 3.1.3.11). Catalysed by fructose 1,6-bisphosphate aldolase/phosphatase: BFU36_04865.
- trans-Cinnamate <=> cis-3-(3-Carboxyethenyl)-3,5-cyclohexadiene-1,2-diol. trans-Cinnamate + Oxygen + NADH + H+ <=> cis-3-(3-Carboxyethenyl)-3,5-cyclohexadiene-1,2-diol + NAD+ (R06783, EC 1.14.12.19). Catalysed by 3-phenylpropionate/trans-cinnamate dioxygenase ferredoxin reductase component: BFU36_08375, BFU36_13210.
- Phenylacetic acid <=> Phenylacetyl-CoA. ATP + Phenylacetic acid + CoA <=> AMP + Diphosphate + Phenylacetyl-CoA (R02539, EC 6.2.1.30). Catalysed by phenylacetate-CoA ligase: BFU36_09205.
- 5-Carboxy-2-pentenoyl-CoA <=> (3S)-3-Hydroxyadipyl-CoA. 5-Carboxy-2-pentenoyl-CoA + H2O <=> (3S)-3-Hydroxyadipyl-CoA (R06942, EC 4.2.1.17). Catalysed by enoyl-CoA hydratase: BFU36_09220.
- 3-Oxoadipyl-CoA <=> Succinyl-CoA. Succinyl-CoA + Acetyl-CoA <=> CoA + 3-Oxoadipyl-CoA (R00829, EC 2.3.1.16). Catalysed by acetyl-CoA acyltransferase: BFU36_06665.
- Coenzyme M 7-mercaptoheptanoylthreonine-phosphate heterodisulfide <=> Coenzyme B + Coenzyme M. Coenzyme B + Coenzyme M + 2 Oxidized ferredoxin <=> Coenzyme M 7-mercaptoheptanoylthreonine-phosphate heterodisulfide + 2 Reduced ferredoxin + 2 H+ (R11931, EC 1.8.7.3). Catalysed by heterodisulfide reductase subunit A2: BFU36_00910; heterodisulfide reductase subunit B2: BFU36_00895, BFU36_00915; heterodisulfide reductase subunit C2: BFU36_00900, BFU36_00920.
- Coenzyme M 7-mercaptoheptanoylthreonine-phosphate heterodisulfide <=> Coenzyme B + Coenzyme M. Coenzyme B + Coenzyme M + 2 Coenzyme F420 + 2 Reduced ferredoxin + 2 H+ <=> Coenzyme M 7-mercaptoheptanoylthreonine-phosphate heterodisulfide + 2 Reduced coenzyme F420 + 2 Oxidized ferredoxin (R11928, EC 1.8.98.4). Catalysed by heterodisulfide reductase subunit A2: BFU36_00910; heterodisulfide reductase subunit B2: BFU36_00895, BFU36_00915; heterodisulfide reductase subunit C2: BFU36_00900, BFU36_00920.
- Coenzyme M 7-mercaptoheptanoylthreonine-phosphate heterodisulfide <=> Coenzyme B + Coenzyme M. Coenzyme B + Coenzyme M + 2 Reduced ferredoxin + 2 H+ <=> Coenzyme M 7-mercaptoheptanoylthreonine-phosphate heterodisulfide + 2 Oxidized ferredoxin + 2 Hydrogen (R11943, EC 1.8.98.5). Catalysed by heterodisulfide reductase subunit A2: BFU36_00910; heterodisulfide reductase subunit B2: BFU36_00895, BFU36_00915; heterodisulfide reductase subunit C2: BFU36_00900, BFU36_00920.
- Coenzyme M 7-mercaptoheptanoylthreonine-phosphate heterodisulfide <=> Coenzyme B + Coenzyme M. Coenzyme B + Coenzyme M + 2 Reduced ferredoxin + 2 CO2 + 2 H+ <=> Coenzyme M 7-mercaptoheptanoylthreonine-phosphate heterodisulfide + 2 Oxidized ferredoxin + 2 Formate (R11944, EC 1.8.98.6). Catalysed by heterodisulfide reductase subunit A2: BFU36_00910; heterodisulfide reductase subunit B2: BFU36_00895, BFU36_00915; heterodisulfide reductase subunit C2: BFU36_00900, BFU36_00920.
- Acetate <=> Acetyl-CoA. ATP + Acetate + CoA <=> AMP + Diphosphate + Acetyl-CoA (R00235, EC 6.2.1.1). Catalysed by acetyl-CoA synthetase: BFU36_07640, BFU36_08080, BFU36_08185, BFU36_08245, BFU36_08290, BFU36_09730, BFU36_12250, BFU36_12605, BFU36_12625.
- Maleic acid <=> Fumarate (R01087, EC 5.2.1.1). Catalysed by maleate isomerase: BFU36_12570.
- (2R)-3-Sulfolactate <=> 3-Sulfopyruvate. (2R)-3-Sulfolactate + NAD+ <=> 3-Sulfopyruvate + NADH + H+ (R07136, EC 1.1.1.37). Catalysed by malate dehydrogenase: BFU36_09440.
- L-Aspartate <=> 4-Phospho-L-aspartate. ATP + L-Aspartate <=> ADP + 4-Phospho-L-aspartate (R00480, EC 2.7.2.4). Catalysed by aspartate kinase: BFU36_01860.
- 4-Phospho-L-aspartate <=> L-Aspartate 4-semialdehyde. L-Aspartate 4-semialdehyde + Orthophosphate + NADP+ <=> 4-Phospho-L-aspartate + NADPH + H+ (R02291, EC 1.2.1.11). Catalysed by aspartate-semialdehyde dehydrogenase: BFU36_01855.
- 3-Oxopropanoate <=> Acetyl-CoA. 3-Oxopropanoate + CoA + NAD+ <=> Acetyl-CoA + CO2 + NADH + H+ (R00705, EC 1.2.1.18, 1.2.1.27). Catalysed by malonate-semialdehyde dehydrogenase (acetylating) / methylmalonate-semialdehyde dehydrogenase: BFU36_13240.
- 3-Oxopropanoate <=> Acetyl-CoA. 3-Oxopropanoate + CoA + NADP+ <=> Acetyl-CoA + CO2 + NADPH + H+ (R00706, EC 1.2.1.18). Catalysed by malonate-semialdehyde dehydrogenase (acetylating) / methylmalonate-semialdehyde dehydrogenase: BFU36_13240.
- Sulfate <=> Adenylyl sulfate. ATP + Sulfate <=> Diphosphate + Adenylyl sulfate (R00529, EC 2.7.7.4). Catalysed by sulfate adenylyltransferase: BFU36_08005.
- 3'-Phosphoadenylyl sulfate <=> Sulfite. Thioredoxin + 3'-Phosphoadenylyl sulfate <=> Thioredoxin disulfide + Sulfite + Adenosine 3',5'-bisphosphate (R02021, EC 1.8.4.8). Catalysed by phosphoadenosine phosphosulfate reductase: BFU36_08000.
